indole-3-acetate biosynthesis VI (bacteria) in an organism or community that the file does not name
Subsystem of GCA_013009555.1 (dienerlab/2026_strain_course), a genome-scale metabolic model of an organism or community that the file does not name. It holds 10 reactions and 3 genes.

1. L-Aspartate:2-oxoglutarate aminotransferase (rxn00260_c0), EC 2.6.1.1, 2.6.1.57, 2.6.1.27
   2-Oxoglutarate + L-Aspartate ⇌ L-Glutamate + Oxaloacetate  (cytosol)
   Genes: CP046176_1_3382 or CP046176_1_921

2. L-Tryptophan:2-oxoglutarate aminotransferase (rxn00483_c0), EC 2.6.1.1, 2.6.1.57, 2.6.1.27
   2-Oxoglutarate + L-Tryptophan ⇌ L-Glutamate + Indolepyruvate  (cytosol)
   Genes: CP046176_1_3382 or CP046176_1_921

3. L-Phenylalanine:2-oxoglutarate aminotransferase (rxn00493_c0), EC 2.6.1.1, 2.6.1.57, 2.6.1.27
   2-Oxoglutarate + L-Phenylalanine ⇌ L-Glutamate + Phenylpyruvate  (cytosol)
   Genes: CP046176_1_3382 or CP046176_1_921

4. L-Tyrosine:2-oxoglutarate aminotransferase (rxn00527_c0), EC 2.6.1.1, 2.6.1.57, 2.6.1.27
   2-Oxoglutarate + L-Tyrosine ⇌ L-Glutamate + p-hydroxyphenylpyruvate  (cytosol)
   Genes: CP046176_1_3382 or CP046176_1_921

5. L-Cysteine:2-oxoglutarate aminotransferase (rxn00647_c0), EC 2.6.1.1, 2.6.1.57, 2.6.1.27
   2-Oxoglutarate + L-Cysteine ⇌ L-Glutamate + Mercaptopyruvate  (cytosol)
   Genes: CP046176_1_3382 or CP046176_1_921

6. L-Cysteate:2-oxoglutarate aminotransferase (rxn01757_c0), EC 2.6.1.1, 2.6.1.57, 2.6.1.27
   2-Oxoglutarate + L-Cysteate ⇌ L-Glutamate + 3-Sulfopyruvate  (cytosol)
   Genes: CP046176_1_3382 or CP046176_1_921

7. 3-Sulfino-L-alanine:2-oxoglutarate aminotransferase (rxn01906_c0), EC 2.6.1.1, 2.6.1.57, 2.6.1.27
   2-Oxoglutarate + 3-Sulfinoalanine ⇌ L-Glutamate + 3-Sulfinopyruvate  (cytosol)
   Genes: CP046176_1_3382 or CP046176_1_921

8. 5-Hydroxy-L-tryptophan:2-oxoglutarate aminotransferase (rxn01947_c0), EC 2.6.1.1, 2.6.1.57, 2.6.1.27
   2-Oxoglutarate + 5-Hydroxy-L-tryptophan ⇌ L-Glutamate + 5-Hydroxyindolepyruvate  (cytosol)
   Genes: CP046176_1_3382 or CP046176_1_921

9. L-erythro-4-Hydroxyglutamate:2-oxoglutarate aminotransferase (rxn15507_c0), EC 2.6.1.1, 2.6.1.57, 2.6.1.27
   2-Oxoglutarate + (2S,4R)-2-amino-4-hydroxypentanedioate ⇌ L-Glutamate + (2R)-2-hydroxy-4-oxopentanedioate  (cytosol)
   Genes: CP046176_1_3382 or CP046176_1_921

10. 3-(indol-3-yl)pyruvate carboxy-lyase [(2-indol-3-yl)acetaldehyde-forming] (rxn01450_c0), EC 4.1.1.43
   H+ + Indolepyruvate → CO2 + Indoleacetaldehyde  (cytosol)
   Genes: CP046176_1_782

Genes: CP046176_1_3382, CP046176_1_921, CP046176_1_782